ArabidopsisCoreModel (emilpaulitz/PCM): tricarboxylic acid cycle
Organism: Arabidopsis thaliana
5 reactions and 14 genes.
The model file names no subsystems; reactions are grouped by the subsystem or pathway that their identifiers have in BiGG, VMH, KEGG or MetaCyc, so a group may be only a fragment of its pathway.

reaction | equation | compartment | EC | gene rule | PMID
iCitDHNAD_m: iCit dehydrogenase | NAD+ + Isocitrate → CO2 + NADH + 2-Oxoglutarate | mitochondrion | 1.1.1.41 | (IDH1 [AT4G35260] or IDH2 [AT2G17130] or IDH-III [AT4G35650]) and (IDH-V [AT5G03290] or IDH-VI [AT3G09810]) | -
KGDH_m: KG dehydrogenase | H+ + Lipoamide + 2-Oxoglutarate → CO2 + Succinyldihydrolipoamide | mitochondrion | 1.2.4.2 | AT5G65750 or AT3G55410 | -
DHLST_m: DHL succinyltransferase | CoA + Succinyldihydrolipoamide → Dihydrolipoamide + Succinyl-CoA | mitochondrion | 2.3.1.61 | AT5G55070 or AT4G26910 | -
SCACoAL_m: SCA-CoA ligase | Succinyl-CoA + ADP + Orthophosphate → CoA + Succinate + ATP | mitochondrion | 6.2.1.5 | (AT5G08300 or AT5G23250) and AT2G20420 | -
FumHA_m: Fum hydratase | H2O + Fumarate ⇌ Malate | mitochondrion | 4.2.1.2 | FUM1 [AT2G47510] or FUM2 [AT5G50950] | -